One subsystem of AGORA 1.03 Eubacterium limosum KIST612, a genome-scale metabolic model of Eubacterium limosum KIST612: 3 reactions and 13 genes.

1. UTP-Glucose-1-Phosphate Uridylyltransferase
   D-Glucose 1-phosphate + H+ + UTP <=> Diphosphate + UDPglucose  (cytosol)
   Genes: g.3647.peg.3823

2. UDPglucose 4-Epimerase, EC 5.1.3.2
   UDPglucose <=> UDP-D-galactose(2-)  (cytosol)
   Genes: g.3647.peg.1999 or g.3647.peg.1859 or g.3647.peg.1272 or g.3647.peg.1704 or g.3647.peg.1250 or g.3647.peg.1346 or g.3647.peg.3558 or g.3647.peg.2668 or g.3647.peg.452 or g.3647.peg.944

3. Galactitol-1-phosphate dehydrogenase, EC 1.1.1.251, 1.1.1.
   Galactitol 1-phosphate + NAD+ <=> H+ + NADH + D-Tagatose 6-phosphate  (cytosol)
   Genes: (g.3647.peg.3503 or g.3647.peg.3996) or (g.3647.peg.3996 or g.3647.peg.3503)

Subsystem: Galactose metabolism